Organism: Edwardsiella tarda ATCC 23685
Category: Metabolite Pathway / Metabolic
Propagated by homology from SMP0000925

Description:
The biosynthesis of folic acid begins as a product of purine nucleotides de novo biosynthesis pathway. Purine nucleotides are involved in a reaction with water through a GTP cyclohydrolase 1 protein complex, resulting in a hydrogen ion, formic acid and 7,8-dihydroneopterin 3-triphosphate. The latter compound is dephosphorylated through a dihydroneopterin triphosphate pyrophosphohydrolase resulting in the release of a pyrophosphate, hydrogen ion and 7,8-dihydroneopterin 3-phosphate. The latter product reacts with water spontaneously resulting in the release of a phosphate and a 7,8 -dihydroneopterin. 7,8 -dihydroneopterin reacts with a dihydroneopterin aldolase, releasing a glycoaldehyde and 6-hydroxymethyl-7,9-dihydropterin. Continuing, 6-hydroxymethyl-7,9-dihydropterin is phosphorylated with a ATP-driven 6-hydroxymethyl-7,8-dihydropterin pyrophosphokinase resulting in a (2-amino-4-hydroxy-7,8-dihydropteridin-6-yl)methyl diphosphate. Chorismate is metabolized by reacting with L-glutamine through a 4-amino-4-deoxychorismate synthase resulting in L-glutamic acid and 4-amino-4-deoxychorismate. The latter product is then catalyzed via an aminodeoxychorismate lyase resulting in pyruvic acid, hydrogen ion and p-aminobenzoic acid. (2-amino-4-hydroxy-7,8-dihydropteridin-6-yl)methyl diphosphate and p-aminobenzoic acid react with the help of a dihydropteroate synthase resulting in pyrophosphate and 7,8-dihydropteroic acid. This compound then reacts with L-glutamic acid through an ATP driven bifunctional folylpolyglutamate synthease / dihydrofolate synthease resulting in a 7,8-dihydrofolate monoglutamate. 7,8-dihydrofolate monoglutamate is then reduced via a NADPH mediated dihydrofolate reductase resulting in a tetrahydrofate which will continue and become a metabolite of the folate pathway

Pathway: Folate Biosynthesis (SMP0439478)